Transport, extracellular in Homo sapiens (part 7 of 8)
Subsystem of Puniya2021 - Naive CD4+ T cell metabolic model (tkn-tub/bioelectrodynamics), a genome-scale metabolic model of Homo sapiens. It holds 1163 reactions and 103 genes.

- ATP [cytoplasm] + H2O [cytoplasm] + Thromboxane B2 [cytoplasm] → ADP [cytoplasm] + H+ [cytoplasm] + Orthophosphate [cytoplasm] + Thromboxane B2 [extracellular]. Transport of Thromboxane B2, no gene assigned. PMID 15070098. ATP-dependent transport of a novel thromboxane A2 receptor antagonist, [2-(4-chlorophenylsulfonylaminomethyl)indan-5-yl]acetate (Z-335) and its xenobiotic taurine conjugate (Z-335-Tau) by rat bile canalicular membrane vesicles. Thromboxane B2 transport similar to Thromboxane A2 is assumed.
- Uridine-5'-Diphosphate-Glucuronate [extracellular] ⇌ Uridine-5'-Diphosphate-Glucuronate [cytoplasm]. Transport of UDP-Glucuronate, no gene assigned.
- Urate [cytoplasm] → Urate [extracellular]. Urate Export from Cytosol, no gene assigned.
- Calciol [cytoplasm] → Calciol [extracellular]. Vitamin D3 Release, no gene assigned. I am not sure how vitamin D3 is released from Skin cells based on Vitamins, G.F.M. Ball,2004, Blackwell publishing, 1st ed (book) pg.193 IT
- Omega Hydroxy Hexadecanoate (N-C16:0) [extracellular] ⇌ Omega Hydroxy Hexadecanoate (N-C16:0) [cytoplasm]. Transport of Xenobiotic, no gene assigned. unknown mechanism, related cyp P450 metabolism reactions NJ
- Xanthine [extracellular] ⇌ Xanthine [cytoplasm]. Transport of Xanthine, no gene assigned.
- Xanthylic Acid [extracellular] ⇌ Xanthylic Acid [cytoplasm]. Transport of XMP, no gene assigned.
- 27-Hydroxycholesterol [cytoplasm] → 27-Hydroxycholesterol [extracellular]. Transport of 26-Hydroxycholesterol, Extracellular Space, within Lipoproteins, no gene assigned. PMID 10998465. Lipids, retinyl palmitate, squalene and non-cholesterol sterols were measured at baseline and after 3, 4, 6, 9, 12 and 24 h postprandially in plasma, chylomicron, VLDL and VLDL bottom and, in six randomly chosen subjects, also in IDL, LDL and HDL. In the fasting samples, squalene was mainly transported in LDL and HDL, whereas in squalene-supplemented postprandium most of squalene was carried in the triglyceride-rich lipoproteins. Postprandial squalene and retinyl palmitate curves closely resembled each other. After the squalene-enriched dietary fat load, squalene was significantly increased co
- 1-Linoleoyl-Cholesterol, Cholesterol-Ester (18:2, Delta 9, 12) [extracellular] ⇌ 1-Linoleoyl-Cholesterol, Cholesterol-Ester (18:2, Delta 9, 12) [cytoplasm]. Transport of 1-Gamma-Linolenoyl-Cholesterol, Cholesterol-Ester (18:2, Delta 9, 12), no gene assigned. Added during debugging the metabolomic data sets, to enable their uptake by kidney and flux consistency in blood circulation.
- 1-Gamma-Linolenoyl-Cholesterol, Cholesterol-Ester (18:3, Delta 6, 9, 12) [extracellular] ⇌ 1-Gamma-Linolenoyl-Cholesterol, Cholesterol-Ester (18:3, Delta 6, 9, 12) [cytoplasm]. Transport of 1-Gamma-Linolenoyl-Cholesterol, Cholesterol-Ester (18:3, Delta 6, 9, 12), no gene assigned. Added during debugging the metabolomic data sets, to enable their uptake by kidney and flux consistency in blood circulation.
- 1-Timnodnoyl-Cholesterol, Cholesterol-Ester (20:5, Delta 5,8,11,14,17) [extracellular] ⇌ 1-Timnodnoyl-Cholesterol, Cholesterol-Ester (20:5, Delta 5,8,11,14,17) [cytoplasm]. Transport of 1-Timnodnoyl-Cholesterol, Cholesterol-Ester (20:5, Delta 5, 8, 11, 14, 17), no gene assigned. Added during debugging the metabolomic data sets, to enable their uptake by kidney and flux consistency in blood circulation.
- Cholesteryl Docosahexanoate, Cholesterol-Ester (22:6, Delta 4,7,10,13,16,19) [extracellular] ⇌ Cholesteryl Docosahexanoate, Cholesterol-Ester (22:6, Delta 4,7,10,13,16,19) [cytoplasm]. Transport of Cholesteryl Docosahexanoate, Cholesterol-Ester (22:6, Delta 4, 7, 10, 13, 16, 19), no gene assigned. Added during debugging the metabolomic data sets, to enable their uptake by kidney and flux consistency in blood circulation.
- Cholesterol Ester [extracellular] ⇌ Cholesterol Ester [cytoplasm]. Cholesterol Ester Transporter, no gene assigned. PMID 12840657.
- Cholesterol Ester [extracellular] ⇌ Cholesterol Ester [cytoplasm]. Cholesterol Ester Transporter, no gene assigned. PMID 12840657.
- 7Alpha,27-Dihydroxycholesterol [cytoplasm] ⇌ 7Alpha,27-Dihydroxycholesterol [extracellular]. 27 Trihydroxy Cholesterol Transport, no gene assigned. unknown mechanism NJ
- Xanthosine [extracellular] ⇌ Xanthosine [cytoplasm]. Transport of Xanthosine, no gene assigned.
- Aldehydo-D-Xylose [extracellular] ⇌ Aldehydo-D-Xylose [cytoplasm]. D-Xylose Reversible Transport, encoded by SLC2A3.
- Xylitol [extracellular] ⇌ Xylitol [cytoplasm]. Xylitol Transport via Passive Diffusion, no gene assigned. PMID 6821187.
- D-Xylulose [cytoplasm] ⇌ D-Xylulose [extracellular]. Assumed Passive Diffusion into Extracellular Space, no gene assigned. no evidence found for specific transporter
- L-Xylulose [cytoplasm] ⇌ L-Xylulose [extracellular]. Assumed Passive Diffusion into Extracellular Space, no gene assigned. no evidence found for specific transporter
- Docosanoic Acid [extracellular] ⇌ Docosanoic Acid [cytoplasm]. Uptake of Docosanoic Acid by Cells by Diffusion, no gene assigned. free fatty acids transported by simple diffusion, fatty acid transport proteins may be involved. Depends on the physiological concentration of these fatty acids.
- ATP [cytoplasm] + Docosanoic Acid [cytoplasm] + H2O [cytoplasm] → ADP [cytoplasm] + Docosanoic Acid [extracellular] + H+ [cytoplasm] + Orthophosphate [cytoplasm]. HMR 0317, encoded by ABCA1.
- 12-Hydroperoxyeicosa-5,8,10,14-tetraenoate [cytoplasm] + ATP [cytoplasm] + H2O [cytoplasm] → 12-Hydroperoxyeicosa-5,8,10,14-tetraenoate [extracellular] + ADP [cytoplasm] + H+ [cytoplasm] + Orthophosphate [cytoplasm]. Transport of 12-Hydroperoxyeicosa-5, 8, 10, 14-Tetraenoate, by FATP (EC 3.1.1.4), no gene assigned. long chain transport requires ATP. We surmised that E. coli already possesses the ability to secrete FFA via native drug efflux pumps or other transport machinery and sought to identify the genes responsible in this study such that they could be overexpressed to allow improved production of FFA.
- 12-Hydroperoxyeicosa-5,8,10,14-tetraenoate [extracellular] → 12-Hydroperoxyeicosa-5,8,10,14-tetraenoate [cytoplasm]. Transport of 12-Hydroperoxyeicosa-5, 8, 10, 14-Tetraenoate, by Diffusion, no gene assigned.
- 15S-Hydroperoxyeicosatetraenoate [cytoplasm] + ATP [cytoplasm] + H2O [cytoplasm] → 15S-Hydroperoxyeicosatetraenoate [extracellular] + ADP [cytoplasm] + H+ [cytoplasm] + Orthophosphate [cytoplasm]. Transport of 15(S)-HPETE, Active Transport (EC 3.1.1.4), no gene assigned. PMID 23104810. Energy required for efflux of long chain fatty acids. We surmised that E. coli already possesses the ability to secrete FFA via native drug efflux pumps or other transport machinery and sought to identify the genes responsible in this study such that they could be overexpressed to allow improved production of FFA.
- 15S-Hydroperoxyeicosatetraenoate [extracellular] → 15S-Hydroperoxyeicosatetraenoate [cytoplasm]. Transport of 15(S)-HPETE, Diffusion, no gene assigned.
- 1-Methylnicotinamide [extracellular] ⇌ 1-Methylnicotinamide [cytoplasm]. Transport of 1-Methylnicotinamide, no gene assigned. PMID 24870542. curation of Harvey. Addition of new rxns to Recon for enabling accurate whole-body physiology. Genes/proteins for the metabolic reactions occurance in the respective organ come from Human proteome data by Kim et al. Corresponding metabolites needed to be mentioned with transport reactions.
- 1-Methylnicotinamide [cytoplasm] + ATP [cytoplasm] + H2O [cytoplasm] → 1-Methylnicotinamide [extracellular] + ADP [cytoplasm] + H+ [cytoplasm] + Orthophosphate [cytoplasm]. N1-Methylnicotinamide Transport, no gene assigned. IT based on information in Bender, 2003, 2nd Ed., Nutritional Biochemistry of the Vitamins, p. 206
- (S)-3-Aminoisobutyric Acid [extracellular] + 2 Sodium [extracellular] ⇌ (S)-3-Aminoisobutyric Acid [cytoplasm] + 2 Sodium [cytoplasm]. 3-Amino-Isobutyrate Transport, Sodium Symport, no gene assigned. transport mechanism similar to 4-Aminobutyrate (GABA) is assumed.
- (S)-3-Aminoisobutyric Acid [extracellular] + H+ [extracellular] ⇌ (S)-3-Aminoisobutyric Acid [cytoplasm] + H+ [cytoplasm]. 3-Amino-Isobutyrate Transport, Proton Symport, no gene assigned. transport mechanism similar to 4-Aminobutyrate (GABA) is assumed.
- (S)-3-Aminoisobutyric Acid [cytoplasm] → (S)-3-Aminoisobutyric Acid [extracellular]. HMR_8090, no gene assigned.
- 5-Amino-4-Oxopentanoate [cytoplasm] + 2 H+ [cytoplasm] ⇌ 5-Amino-4-Oxopentanoate [extracellular] + 2 H+ [extracellular]. Transport of 5-Amino-4-Oxopentanoate, Proton Symport, no gene assigned. PMID 11752223.
- 5-Amino-4-Oxopentanoate [extracellular] + H+ [extracellular] → 5-Amino-4-Oxopentanoate [cytoplasm] + H+ [cytoplasm]. 5-Aminolevulinate Transport in via Proton Symport, no gene assigned. taken from RBC model
- N-Acetylneuraminate [extracellular] + H+ [extracellular] → N-Acetylneuraminate [cytoplasm] + H+ [cytoplasm]. N-Acetylneuraminate Proton Symport, no gene assigned. taken from RBC model
- N-Acetylneuraminate [cytoplasm] → N-Acetylneuraminate [extracellular]. N-Acetylneuraminate Export, no gene assigned. Systematic prediction of health-relevant human-microbial co-metabolism through a computational framework
- Adrenic Acid [extracellular] ⇌ Adrenic Acid [cytoplasm]. Fatty Acid Transport via Diffusion, no gene assigned.
- Adrenic Acid [cytoplasm] + ATP [cytoplasm] + H2O [cytoplasm] → ADP [cytoplasm] + Adrenic Acid [extracellular] + H+ [cytoplasm] + Orthophosphate [cytoplasm]. HMR 0415, encoded by ABCA1.
- 1-Alkyl 2-Lysoglycerol 3-Phosphocholine [cytoplasm] + ATP [cytoplasm] + H2O [cytoplasm] → ADP [cytoplasm] + 1-Alkyl 2-Lysoglycerol 3-Phosphocholine [extracellular] + H+ [cytoplasm] + Orthophosphate [cytoplasm]. 1-Alkyl 2-Acylglycerol 3-Phosphocholine Transport (EC 3.6.3.44, 3.6.3.1), encoded by ABCB4 or ABCA1 or ATP8B1 or ATP8B2 or ATP10A.
- 1-Alkyl 2-Lysoglycerol 3-Phosphocholine [extracellular] → 1-Alkyl 2-Lysoglycerol 3-Phosphocholine [cytoplasm]. 1-Alkyl 2-Acylglycerol 3-Phosphocholine Transport, Vescicular, no gene assigned. PMID 10856719. vescicular transport of phospholipids into the cell
- (20S)-20-Hydroxypregn-4-En-3-One [extracellular] + ATP [cytoplasm] + H2O [cytoplasm] + Sodium [extracellular] → ADP [cytoplasm] + (20S)-20-Hydroxypregn-4-En-3-One [cytoplasm] + H+ [cytoplasm] + Sodium [cytoplasm] + Orthophosphate [cytoplasm]. Hydroxyprogesterone Transport, Active, no gene assigned. PMID 14980004.
- (20S)-20-Hydroxypregn-4-En-3-One [cytoplasm] ⇌ (20S)-20-Hydroxypregn-4-En-3-One [extracellular]. HMR_7977, no gene assigned.
- Arachidic Acid [extracellular] + ATP [cytoplasm] + CoA [cytoplasm] → AMP [cytoplasm] + Arachidoyl Coenzyme A [cytoplasm] + Diphosphate [cytoplasm]. Uptake of Arachidate, no gene assigned.
- Arachidic Acid [extracellular] ⇌ Arachidic Acid [cytoplasm]. Fatty Acid Transport via Diffusion, no gene assigned.
- Arachidic Acid [cytoplasm] + ATP [cytoplasm] + H2O [cytoplasm] → ADP [cytoplasm] + Arachidic Acid [extracellular] + H+ [cytoplasm] + Orthophosphate [cytoplasm]. HMR 0287, encoded by ABCA1.
- Biotin [extracellular] + H+ [extracellular] ⇌ Biotin [cytoplasm] + H+ [cytoplasm]. Biotin Reversible Transport via Proton Symport, encoded by SLC16A1.
- Biotin [cytoplasm] → Biotin [extracellular]. Release of Biotin Across the Basolatral Membrane, no gene assigned.
- 11,12-Epoxyeicosatrienoic Acid [cytoplasm] + ATP [cytoplasm] + H2O [cytoplasm] → 11,12-Epoxyeicosatrienoic Acid [extracellular] + ADP [cytoplasm] + H+ [cytoplasm] + Orthophosphate [cytoplasm]. Transport of 11, 12-EET, FATP, no gene assigned. PMID 23104810. Energy involved in long chain fatty acid efflux. We surmised that E. coli already possesses the ability to secrete FFA via native drug efflux pumps or other transport machinery and sought to identify the genes responsible in this study such that they could be overexpressed to allow improved production of FFA.
- 11,12-Epoxyeicosatrienoic Acid [extracellular] → 11,12-Epoxyeicosatrienoic Acid [cytoplasm]. Transport of 11, 12-EET, Diffusion, no gene assigned.
- 14,15-Epoxy-5,8,11-Eicosatrienoic Acid [cytoplasm] + ATP [cytoplasm] + H2O [cytoplasm] → 14,15-Epoxy-5,8,11-Eicosatrienoic Acid [extracellular] + ADP [cytoplasm] + H+ [cytoplasm] + Orthophosphate [cytoplasm]. Transport of 14, 15-EET, Active Transport, no gene assigned. Energy required for efflux of long chain fatty acids. We surmised that E. coli already possesses the ability to secrete FFA via native drug efflux pumps or other transport machinery and sought to identify the genes responsible in this study such that they could be overexpressed to allow improved production of FFA.
- 14,15-Epoxy-5,8,11-Eicosatrienoic Acid [extracellular] → 14,15-Epoxy-5,8,11-Eicosatrienoic Acid [cytoplasm]. Transport of 14, 15-EET, Diffusion, no gene assigned.
- Calcium [extracellular] ⇌ Calcium [cytoplasm]. Calcium (Ca+2) Transport via Diffusion (Extracellular to Cytosol) (EC 3.6.3.8), no gene assigned. taken from RBC model
- ATP [cytoplasm] + Calcium [cytoplasm] + H2O [cytoplasm] → ADP [cytoplasm] + Calcium [extracellular] + H+ [extracellular] + Orthophosphate [cytoplasm]. Ca ATPase (EC 3.6.3.6), encoded by ATP2B3 or ATP2B2 or ATP2B1 or ATP2B4.
- Calcium [cytoplasm] + H+ [extracellular] + Homocarnosine [cytoplasm] ⇌ Calcium [extracellular] + H+ [cytoplasm] + Homocarnosine [extracellular]. Transport of Homocarnosine, no gene assigned. PMID 24514908. Here, we compare and contrast canonical membrane transport with a novel type of Ca(2+)-H+ coupling within cytoplasm, which produces uphill Ca2+ transport energized by spatial H+ ion gradients, and can result in the cytoplasmic compartmentalization of Ca2+ without requiring a partitioning membrane. The mechanism, demonstrated in mammalian myocytes, relies on diffusible cytoplasmic buffers, such as carnosine, homocarnosine and ATP, to which Ca2+ and H+ ions bind in an apparently competitive manner. These buffer molecules can actively recruit Ca2+ to acidic microdomains, in exchange for the movem
- ATP [cytoplasm] + Cervonic Acid, C22:6 N-3 [cytoplasm] + H2O [cytoplasm] → ADP [cytoplasm] + Cervonic Acid, C22:6 N-3 [extracellular] + H+ [cytoplasm] + Orthophosphate [cytoplasm]. Transport of Docosahexaenoate, no gene assigned. ABC transport for very long chain fatty acids
- Cervonic Acid, C22:6 N-3 [extracellular] ⇌ Cervonic Acid, C22:6 N-3 [cytoplasm]. Fatty Acid Transport via Diffusion, no gene assigned.
- (12S)-12-hydroxyheptadeca-5,8,10-trienoic acid (12S-HHT) [cytoplasm] + ATP [cytoplasm] + H2O [cytoplasm] → (12S)-12-hydroxyheptadeca-5,8,10-trienoic acid (12S-HHT) [extracellular] + ADP [cytoplasm] + H+ [cytoplasm] + Orthophosphate [cytoplasm]. Transport of 12S-HHT, FATP, no gene assigned. Energy required for efflux of long chain fatty acids. We surmised that E. coli already possesses the ability to secrete FFA via native drug efflux pumps or other transport machinery and sought to identify the genes responsible in this study such that they could be overexpressed to allow improved production of FFA.
- (12S)-12-hydroxyheptadeca-5,8,10-trienoic acid (12S-HHT) [extracellular] → (12S)-12-hydroxyheptadeca-5,8,10-trienoic acid (12S-HHT) [cytoplasm]. Transport of 12S-HHT by Diffusion, no gene assigned.
- 11-Cis-Eicosenoate [cytoplasm] + ATP [cytoplasm] + H2O [cytoplasm] → 11-Cis-Eicosenoate [extracellular] + ADP [cytoplasm] + H+ [cytoplasm] + Orthophosphate [cytoplasm]. Transport of 11-Cis-Eicosenoate, no gene assigned. ABC transport for very long chain fatty acids
- 11-Cis-Eicosenoate [extracellular] → 11-Cis-Eicosenoate [cytoplasm]. HMR 0292, encoded by SLC27A6 or FABP3 or SLC27A1 or CD36 or SLC27A3 or FABP2 or FABP1 or FABP7 or FABP5 or SLC27A4 or FABP6 or FABP4 or FABP12 or FABP9.
- 15(S)-(15R)-15-Hydroxyeicosa-5Z,8Z,11Z,13E,17Z-Pentaenoate [cytoplasm] + ATP [cytoplasm] + H2O [cytoplasm] → 15(S)-(15R)-15-Hydroxyeicosa-5Z,8Z,11Z,13E,17Z-Pentaenoate [extracellular] + ADP [cytoplasm] + H+ [cytoplasm] + Orthophosphate [cytoplasm]. Transport of 15(S)-HEPE, Active Transport, no gene assigned. Energy required for efflux of long chain fatty acids. We surmised that E. coli already possesses the ability to secrete FFA via native drug efflux pumps or other transport machinery and sought to identify the genes responsible in this study such that they could be overexpressed to allow improved production of FFA.
- 15(S)-(15R)-15-Hydroxyeicosa-5Z,8Z,11Z,13E,17Z-Pentaenoate [extracellular] → 15(S)-(15R)-15-Hydroxyeicosa-5Z,8Z,11Z,13E,17Z-Pentaenoate [cytoplasm]. Transport of 15(S)-HEPE, Diffusion, no gene assigned.
- 14,15-Dihete [cytoplasm] + ATP [cytoplasm] + H2O [cytoplasm] → 14,15-Dihete [extracellular] + ADP [cytoplasm] + H+ [cytoplasm] + Orthophosphate [cytoplasm]. Transport of 14, 15-DIHETE, Active Transport, no gene assigned. Energy required for efflux of long chain fatty acids. We surmised that E. coli already possesses the ability to secrete FFA via native drug efflux pumps or other transport machinery and sought to identify the genes responsible in this study such that they could be overexpressed to allow improved production of FFA.
- 14,15-Dihete [extracellular] → 14,15-Dihete [cytoplasm]. Transport of 14, 15-DIHETE, Diffusion, no gene assigned.
- Docosapentaenoic Acid [extracellular] ⇌ Docosapentaenoic Acid [cytoplasm]. Fatty Acid Transport via Diffusion, no gene assigned.
- ATP [cytoplasm] + Docosapentaenoic Acid [cytoplasm] + H2O [cytoplasm] → ADP [cytoplasm] + Docosapentaenoic Acid [extracellular] + H+ [cytoplasm] + Orthophosphate [cytoplasm]. HMR 0367, encoded by ABCA1.
- (4Z,7Z,10Z,13Z,16Z)-Docosa-4,7,10,13,16-Pentaenoic Acid [extracellular] ⇌ (4Z,7Z,10Z,13Z,16Z)-Docosa-4,7,10,13,16-Pentaenoic Acid [cytoplasm]. Fatty Acid Transport via Diffusion, no gene assigned.
- ATP [cytoplasm] + (4Z,7Z,10Z,13Z,16Z)-Docosa-4,7,10,13,16-Pentaenoic Acid [cytoplasm] + H2O [cytoplasm] → ADP [cytoplasm] + (4Z,7Z,10Z,13Z,16Z)-Docosa-4,7,10,13,16-Pentaenoic Acid [extracellular] + H+ [cytoplasm] + Orthophosphate [cytoplasm]. HMR 0427, encoded by ABCA1.
- Omega-3-Arachidonic Acid [extracellular] ⇌ Omega-3-Arachidonic Acid [cytoplasm]. Transport of Omega-3-Arachidonic Acid (Diffusion), no gene assigned.
- ATP [cytoplasm] + Omega-3-Arachidonic Acid [cytoplasm] + H2O [cytoplasm] → ADP [cytoplasm] + Omega-3-Arachidonic Acid [extracellular] + H+ [cytoplasm] + Orthophosphate [cytoplasm]. HMR 0359, encoded by ABCA1.
- Cerotic Acid [extracellular] ⇌ Cerotic Acid [cytoplasm]. Fatty Acid Transport via Diffusion, no gene assigned.
- ATP [cytoplasm] + H2O [cytoplasm] + Cerotic Acid [cytoplasm] → ADP [cytoplasm] + H+ [cytoplasm] + Cerotic Acid [extracellular] + Orthophosphate [cytoplasm]. HMR 0343, encoded by ABCA1.
- Tridecanoic Acid [extracellular] → Tridecanoic Acid [cytoplasm]. HMR 0191, encoded by SLC27A6 or FABP3 or SLC27A1 or CD36 or SLC27A3 or FABP2 or FABP1 or FABP7 or FABP5 or SLC27A4 or FABP6 or FABP4 or FABP12 or FABP9.
- Tridecanoic Acid [cytoplasm] + ATP [cytoplasm] + H2O [cytoplasm] → Tridecanoic Acid [extracellular] + ADP [cytoplasm] + H+ [cytoplasm] + Orthophosphate [cytoplasm]. HMR 0194, encoded by ABCA1.
- 7Z-Tetradecenoic Acid [extracellular] → 7Z-Tetradecenoic Acid [cytoplasm]. HMR 0203, encoded by SLC27A6 or FABP3 or SLC27A1 or CD36 or SLC27A3 or FABP2 or FABP1 or FABP7 or FABP5 or SLC27A4 or FABP6 or FABP4 or FABP12 or FABP9.
- 7Z-Tetradecenoic Acid [cytoplasm] + ATP [cytoplasm] + H2O [cytoplasm] → 7Z-Tetradecenoic Acid [extracellular] + ADP [cytoplasm] + H+ [cytoplasm] + Orthophosphate [cytoplasm]. HMR 0207, encoded by ABCA1.
- 5Z-Tetradecenoic Acid [extracellular] → 5Z-Tetradecenoic Acid [cytoplasm]. HMR 0208, encoded by SLC27A6 or FABP3 or SLC27A1 or CD36 or SLC27A3 or FABP2 or FABP1 or FABP7 or FABP5 or SLC27A4 or FABP6 or FABP4 or FABP12 or FABP9.
- 5Z-Tetradecenoic Acid [cytoplasm] + ATP [cytoplasm] + H2O [cytoplasm] → 5Z-Tetradecenoic Acid [extracellular] + ADP [cytoplasm] + H+ [cytoplasm] + Orthophosphate [cytoplasm]. HMR 0211, encoded by ABCA1.
- ATP [cytoplasm] + H2O [cytoplasm] + Pentadecanoic Acid [cytoplasm] → ADP [cytoplasm] + H+ [cytoplasm] + Orthophosphate [cytoplasm] + Pentadecanoic Acid [extracellular]. HMR 0215, encoded by ABCA1.
- Pentadecanoic Acid [extracellular] ⇌ Pentadecanoic Acid [cytoplasm]. Fatty Acid Transport via Diffusion, no gene assigned.
- 7Z-Hexadecenoic Acid [extracellular] → 7Z-Hexadecenoic Acid [cytoplasm]. HMR 0232, encoded by SLC27A6 or FABP3 or SLC27A1 or CD36 or SLC27A3 or FABP2 or FABP1 or FABP7 or FABP5 or SLC27A4 or FABP6 or FABP4 or FABP12 or FABP9.
- 7Z-Hexadecenoic Acid [cytoplasm] + ATP [cytoplasm] + H2O [cytoplasm] → 7Z-Hexadecenoic Acid [extracellular] + ADP [cytoplasm] + H+ [cytoplasm] + Orthophosphate [cytoplasm]. HMR 0235, encoded by ABCA1.
- ATP [cytoplasm] + H2O [cytoplasm] + Margaric Acid [cytoplasm] → ADP [cytoplasm] + H+ [cytoplasm] + Margaric Acid [extracellular] + Orthophosphate [cytoplasm]. HMR 0239, encoded by ABCA1.
- Margaric Acid [extracellular] ⇌ Margaric Acid [cytoplasm]. Fatty Acid Transport via Diffusion, no gene assigned.
- 10Z-Heptadecenoic Acid [extracellular] → 10Z-Heptadecenoic Acid [cytoplasm]. HMR 0240, encoded by SLC27A6 or FABP3 or SLC27A1 or CD36 or SLC27A3 or FABP2 or FABP1 or FABP7 or FABP5 or SLC27A4 or FABP6 or FABP4 or FABP12 or FABP9.
- 10Z-Heptadecenoic Acid [cytoplasm] + ATP [cytoplasm] + H2O [cytoplasm] → 10Z-Heptadecenoic Acid [extracellular] + ADP [cytoplasm] + H+ [cytoplasm] + Orthophosphate [cytoplasm]. HMR 0243, encoded by ABCA1.
- 9Z-Heptadecenoic Acid [extracellular] → 9Z-Heptadecenoic Acid [cytoplasm]. HMR 0244, encoded by SLC27A6 or FABP3 or SLC27A1 or CD36 or SLC27A3 or FABP2 or FABP1 or FABP7 or FABP5 or SLC27A4 or FABP6 or FABP4 or FABP12 or FABP9.
- 9Z-Heptadecenoic Acid [cytoplasm] + ATP [cytoplasm] + H2O [cytoplasm] → 9Z-Heptadecenoic Acid [extracellular] + ADP [cytoplasm] + H+ [cytoplasm] + Orthophosphate [cytoplasm]. HMR 0247, encoded by ABCA1.
- 13Z-Octadecenoic Acid [extracellular] → 13Z-Octadecenoic Acid [cytoplasm]. HMR 0254, encoded by SLC27A6 or FABP3 or SLC27A1 or CD36 or SLC27A3 or FABP2 or FABP1 or FABP7 or FABP5 or SLC27A4 or FABP6 or FABP4 or FABP12 or FABP9.
- 13Z-Octadecenoic Acid [cytoplasm] + ATP [cytoplasm] + H2O [cytoplasm] → 13Z-Octadecenoic Acid [extracellular] + ADP [cytoplasm] + H+ [cytoplasm] + Orthophosphate [cytoplasm]. HMR 0257, encoded by ABCA1.
- ATP [cytoplasm] + H2O [cytoplasm] + Vaccenic Acid [cytoplasm] → ADP [cytoplasm] + H+ [cytoplasm] + Orthophosphate [cytoplasm] + Vaccenic Acid [extracellular]. HMR 0261, encoded by ABCA1.
- Vaccenic Acid [extracellular] ⇌ Vaccenic Acid [cytoplasm]. Fatty Acid Transport via Diffusion, no gene assigned.
- 7Z-Octadecenoic Acid [extracellular] → 7Z-Octadecenoic Acid [cytoplasm]. HMR 0270, encoded by SLC27A6 or FABP3 or SLC27A1 or CD36 or SLC27A3 or FABP2 or FABP1 or FABP7 or FABP5 or SLC27A4 or FABP6 or FABP4 or FABP12 or FABP9.
- 7Z-Octadecenoic Acid [cytoplasm] + ATP [cytoplasm] + H2O [cytoplasm] → 7Z-Octadecenoic Acid [extracellular] + ADP [cytoplasm] + H+ [cytoplasm] + Orthophosphate [cytoplasm]. HMR 0273, encoded by ABCA1.
- ATP [cytoplasm] + H2O [cytoplasm] + Linoelaidic Acid (All Trans C18:2) [cytoplasm] → ADP [cytoplasm] + H+ [cytoplasm] + Linoelaidic Acid (All Trans C18:2) [extracellular] + Orthophosphate [cytoplasm]. HMR 0277, encoded by ABCA1.
- Linoelaidic Acid (All Trans C18:2) [extracellular] ⇌ Linoelaidic Acid (All Trans C18:2) [cytoplasm]. Fatty Acid Transport via Diffusion, no gene assigned.
- Nonadecanoic Acid [extracellular] → Nonadecanoic Acid [cytoplasm]. HMR 0278, encoded by SLC27A6 or FABP3 or SLC27A1 or CD36 or SLC27A3 or FABP2 or FABP1 or FABP7 or FABP5 or SLC27A4 or FABP6 or FABP4 or FABP12 or FABP9.
- Nonadecanoic Acid [cytoplasm] + ATP [cytoplasm] + H2O [cytoplasm] → Nonadecanoic Acid [extracellular] + ADP [cytoplasm] + H+ [cytoplasm] + Orthophosphate [cytoplasm]. HMR 0281, encoded by ABCA1.
- 13Z-Eicosenoic Acid [extracellular] → 13Z-Eicosenoic Acid [cytoplasm]. HMR 0288, encoded by SLC27A6 or FABP3 or SLC27A1 or CD36 or SLC27A3 or FABP2 or FABP1 or FABP7 or FABP5 or SLC27A4 or FABP6 or FABP4 or FABP12 or FABP9.
- 13Z-Eicosenoic Acid [cytoplasm] + ATP [cytoplasm] + H2O [cytoplasm] → 13Z-Eicosenoic Acid [extracellular] + ADP [cytoplasm] + H+ [cytoplasm] + Orthophosphate [cytoplasm]. HMR 0291, encoded by ABCA1.
- 9Z-Eicosenoic Acid [extracellular] → 9Z-Eicosenoic Acid [cytoplasm]. HMR 0296, encoded by SLC27A6 or FABP3 or SLC27A1 or CD36 or SLC27A3 or FABP2 or FABP1 or FABP7 or FABP5 or SLC27A4 or FABP6 or FABP4 or FABP12 or FABP9.
- 9Z-Eicosenoic Acid [cytoplasm] + ATP [cytoplasm] + H2O [cytoplasm] → 9Z-Eicosenoic Acid [extracellular] + ADP [cytoplasm] + H+ [cytoplasm] + Orthophosphate [cytoplasm]. HMR 0299, encoded by ABCA1.
- 8Z,11Z-Eicosadienoic Acid [extracellular] → 8Z,11Z-Eicosadienoic Acid [cytoplasm]. HMR 0300, encoded by SLC27A6 or FABP3 or SLC27A1 or CD36 or SLC27A3 or FABP2 or FABP1 or FABP7 or FABP5 or SLC27A4 or FABP6 or FABP4 or FABP12 or FABP9.
- 8Z,11Z-Eicosadienoic Acid [cytoplasm] + ATP [cytoplasm] + H2O [cytoplasm] → 8Z,11Z-Eicosadienoic Acid [extracellular] + ADP [cytoplasm] + H+ [cytoplasm] + Orthophosphate [cytoplasm]. HMR 0303, encoded by ABCA1.
- 5Z,8Z,11Z-Eicosatrienoic Acid [extracellular] → 5Z,8Z,11Z-Eicosatrienoic Acid [cytoplasm]. HMR 0304, encoded by SLC27A6 or FABP3 or SLC27A1 or CD36 or SLC27A3 or FABP2 or FABP1 or FABP7 or FABP5 or SLC27A4 or FABP6 or FABP4 or FABP12 or FABP9.
- 5Z,8Z,11Z-Eicosatrienoic Acid [cytoplasm] + ATP [cytoplasm] + H2O [cytoplasm] → 5Z,8Z,11Z-Eicosatrienoic Acid [extracellular] + ADP [cytoplasm] + H+ [cytoplasm] + Orthophosphate [cytoplasm]. HMR 0307, encoded by ABCA1.
- Heneicosanoic Acid [extracellular] → Heneicosanoic Acid [cytoplasm]. HMR 0308, encoded by SLC27A6 or FABP3 or SLC27A1 or CD36 or SLC27A3 or FABP2 or FABP1 or FABP7 or FABP5 or SLC27A4 or FABP6 or FABP4 or FABP12 or FABP9.
- Heneicosanoic Acid [cytoplasm] + ATP [cytoplasm] + H2O [cytoplasm] → Heneicosanoic Acid [extracellular] + ADP [cytoplasm] + H+ [cytoplasm] + Orthophosphate [cytoplasm]. HMR 0311, encoded by ABCA1.
- 11Z-Docosenoic Acid [extracellular] → 11Z-Docosenoic Acid [cytoplasm]. HMR 0322, encoded by SLC27A6 or FABP3 or SLC27A1 or CD36 or SLC27A3 or FABP2 or FABP1 or FABP7 or FABP5 or SLC27A4 or FABP6 or FABP4 or FABP12 or FABP9.
- 11Z-Docosenoic Acid [cytoplasm] + ATP [cytoplasm] + H2O [cytoplasm] → 11Z-Docosenoic Acid [extracellular] + ADP [cytoplasm] + H+ [cytoplasm] + Orthophosphate [cytoplasm]. HMR 0325, encoded by ABCA1.
- Tricosanoic Acid [extracellular] → Tricosanoic Acid [cytoplasm]. HMR 0326, encoded by SLC27A6 or FABP3 or SLC27A1 or CD36 or SLC27A3 or FABP2 or FABP1 or FABP7 or FABP5 or SLC27A4 or FABP6 or FABP4 or FABP12 or FABP9.
- Tricosanoic Acid [cytoplasm] + ATP [cytoplasm] + H2O [cytoplasm] → Tricosanoic Acid [extracellular] + ADP [cytoplasm] + H+ [cytoplasm] + Orthophosphate [cytoplasm]. HMR 0329, encoded by ABCA1.
- 17Z-Hexacosenoic Acid [extracellular] → 17Z-Hexacosenoic Acid [cytoplasm]. HMR 0344, encoded by SLC27A6 or FABP3 or SLC27A1 or CD36 or SLC27A3 or FABP2 or FABP1 or FABP7 or FABP5 or SLC27A4 or FABP6 or FABP4 or FABP12 or FABP9.
- 17Z-Hexacosenoic Acid [cytoplasm] + ATP [cytoplasm] + H2O [cytoplasm] → 17Z-Hexacosenoic Acid [extracellular] + ADP [cytoplasm] + H+ [cytoplasm] + Orthophosphate [cytoplasm]. HMR 0347, encoded by ABCA1.
- ATP [cytoplasm] + H2O [cytoplasm] + Timnodonic Acid C20:5, N-3 [cytoplasm] → ADP [cytoplasm] + H+ [cytoplasm] + Orthophosphate [cytoplasm] + Timnodonic Acid C20:5, N-3 [extracellular]. HMR 0363, encoded by ABCA1.
- Timnodonic Acid C20:5, N-3 [extracellular] ⇌ Timnodonic Acid C20:5, N-3 [cytoplasm]. Fatty Acid Transport via Diffusion, no gene assigned.
- ATP [cytoplasm] + H2O [cytoplasm] + 9Z,12Z,15Z,18Z,21Z-Tetracosapentaenoic Acid [cytoplasm] → ADP [cytoplasm] + H+ [cytoplasm] + Orthophosphate [cytoplasm] + 9Z,12Z,15Z,18Z,21Z-Tetracosapentaenoic Acid [extracellular]. HMR 0371, encoded by ABCA1.
- 9Z,12Z,15Z,18Z,21Z-Tetracosapentaenoic Acid [extracellular] ⇌ 9Z,12Z,15Z,18Z,21Z-Tetracosapentaenoic Acid [cytoplasm]. Fatty Acid Transport via Diffusion, no gene assigned.
- ATP [cytoplasm] + H2O [cytoplasm] + 6Z,9Z,12Z,15Z,18Z,21Z-Tetracosahexaenoic Acid [cytoplasm] → ADP [cytoplasm] + H+ [cytoplasm] + Orthophosphate [cytoplasm] + 6Z,9Z,12Z,15Z,18Z,21Z-Tetracosahexaenoic Acid [extracellular]. HMR 0375, encoded by ABCA1.
- 6Z,9Z,12Z,15Z,18Z,21Z-Tetracosahexaenoic Acid [extracellular] ⇌ 6Z,9Z,12Z,15Z,18Z,21Z-Tetracosahexaenoic Acid [cytoplasm]. Fatty Acid Transport via Diffusion, no gene assigned.
- 11Z,14Z,17Z-Eicosatrienoic Acid [extracellular] → 11Z,14Z,17Z-Eicosatrienoic Acid [cytoplasm]. HMR 0380, encoded by SLC27A6 or FABP3 or SLC27A1 or CD36 or SLC27A3 or FABP2 or FABP1 or FABP7 or FABP5 or SLC27A4 or FABP6 or FABP4 or FABP12 or FABP9.
- 11Z,14Z,17Z-Eicosatrienoic Acid [cytoplasm] + ATP [cytoplasm] + H2O [cytoplasm] → 11Z,14Z,17Z-Eicosatrienoic Acid [extracellular] + ADP [cytoplasm] + H+ [cytoplasm] + Orthophosphate [cytoplasm]. HMR 0383, encoded by ABCA1.
- 13Z,16Z,19Z-Docosatrienoic Acid [extracellular] → 13Z,16Z,19Z-Docosatrienoic Acid [cytoplasm]. HMR 0384, encoded by SLC27A6 or FABP3 or SLC27A1 or CD36 or SLC27A3 or FABP2 or FABP1 or FABP7 or FABP5 or SLC27A4 or FABP6 or FABP4 or FABP12 or FABP9.
- 13Z,16Z,19Z-Docosatrienoic Acid [cytoplasm] + ATP [cytoplasm] + H2O [cytoplasm] → 13Z,16Z,19Z-Docosatrienoic Acid [extracellular] + ADP [cytoplasm] + H+ [cytoplasm] + Orthophosphate [cytoplasm]. HMR 0387, encoded by ABCA1.
- 10Z,13Z,16Z,19Z-Docosatetraenoic Acid [extracellular] → 10Z,13Z,16Z,19Z-Docosatetraenoic Acid [cytoplasm]. HMR 0388, encoded by SLC27A6 or FABP3 or SLC27A1 or CD36 or SLC27A3 or FABP2 or FABP1 or FABP7 or FABP5 or SLC27A4 or FABP6 or FABP4 or FABP12 or FABP9.
- 10Z,13Z,16Z,19Z-Docosatetraenoic Acid [cytoplasm] + ATP [cytoplasm] + H2O [cytoplasm] → 10Z,13Z,16Z,19Z-Docosatetraenoic Acid [extracellular] + ADP [cytoplasm] + H+ [cytoplasm] + Orthophosphate [cytoplasm]. HMR 0391, encoded by ABCA1.
- 12Z,15Z,18Z,21Z-Tetracosatetraenoic Acid [extracellular] → 12Z,15Z,18Z,21Z-Tetracosatetraenoic Acid [cytoplasm]. HMR 0392, encoded by SLC27A6 or FABP3 or SLC27A1 or CD36 or SLC27A3 or FABP2 or FABP1 or FABP7 or FABP5 or SLC27A4 or FABP6 or FABP4 or FABP12 or FABP9.
- 12Z,15Z,18Z,21Z-Tetracosatetraenoic Acid [cytoplasm] + ATP [cytoplasm] + H2O [cytoplasm] → 12Z,15Z,18Z,21Z-Tetracosatetraenoic Acid [extracellular] + ADP [cytoplasm] + H+ [cytoplasm] + Orthophosphate [cytoplasm]. HMR 0395, encoded by ABCA1.
- ATP [cytoplasm] + H2O [cytoplasm] + 9Z,12Z,15Z,18Z-Tetracosatetraenoic Acid [cytoplasm] → ADP [cytoplasm] + H+ [cytoplasm] + Orthophosphate [cytoplasm] + 9Z,12Z,15Z,18Z-Tetracosatetraenoic Acid [extracellular]. HMR 0419, encoded by ABCA1.
- 9Z,12Z,15Z,18Z-Tetracosatetraenoic Acid [extracellular] ⇌ 9Z,12Z,15Z,18Z-Tetracosatetraenoic Acid [cytoplasm]. Fatty Acid Transport via Diffusion, no gene assigned.
- ATP [cytoplasm] + H2O [cytoplasm] + 6Z,9Z,12Z,15Z,18Z-Tetracosapentaenoic Acid [cytoplasm] → ADP [cytoplasm] + H+ [cytoplasm] + Orthophosphate [cytoplasm] + 6Z,9Z,12Z,15Z,18Z-Tetracosapentaenoic Acid [extracellular]. HMR 0423, encoded by ABCA1.
- 6Z,9Z,12Z,15Z,18Z-Tetracosapentaenoic Acid [extracellular] ⇌ 6Z,9Z,12Z,15Z,18Z-Tetracosapentaenoic Acid [cytoplasm]. Fatty Acid Transport via Diffusion, no gene assigned.
- 11Z,14Z-Eicosadienoic Acid [extracellular] → 11Z,14Z-Eicosadienoic Acid [cytoplasm]. HMR 0428, encoded by SLC27A6 or FABP3 or SLC27A1 or CD36 or SLC27A3 or FABP2 or FABP1 or FABP7 or FABP5 or SLC27A4 or FABP6 or FABP4 or FABP12 or FABP9.
- 11Z,14Z-Eicosadienoic Acid [cytoplasm] + ATP [cytoplasm] + H2O [cytoplasm] → 11Z,14Z-Eicosadienoic Acid [extracellular] + ADP [cytoplasm] + H+ [cytoplasm] + Orthophosphate [cytoplasm]. HMR 0431, encoded by ABCA1.
- 13Z,16Z-Docosadienoic Acid [extracellular] → 13Z,16Z-Docosadienoic Acid [cytoplasm]. HMR 0432, encoded by SLC27A6 or FABP3 or SLC27A1 or CD36 or SLC27A3 or FABP2 or FABP1 or FABP7 or FABP5 or SLC27A4 or FABP6 or FABP4 or FABP12 or FABP9.
- 13Z,16Z-Docosadienoic Acid [cytoplasm] + ATP [cytoplasm] + H2O [cytoplasm] → 13Z,16Z-Docosadienoic Acid [extracellular] + ADP [cytoplasm] + H+ [cytoplasm] + Orthophosphate [cytoplasm]. HMR 0435, encoded by ABCA1.
- 10Z,13Z,16Z-Docosatriynoic Acid [extracellular] → 10Z,13Z,16Z-Docosatriynoic Acid [cytoplasm]. HMR 0436, encoded by SLC27A6 or FABP3 or SLC27A1 or CD36 or SLC27A3 or FABP2 or FABP1 or FABP7 or FABP5 or SLC27A4 or FABP6 or FABP4 or FABP12 or FABP9.
- 10Z,13Z,16Z-Docosatriynoic Acid [cytoplasm] + ATP [cytoplasm] + H2O [cytoplasm] → 10Z,13Z,16Z-Docosatriynoic Acid [extracellular] + ADP [cytoplasm] + H+ [cytoplasm] + Orthophosphate [cytoplasm]. HMR 0439, encoded by ABCA1.
- ATP [cytoplasm] + H2O [cytoplasm] + Phosphatidylethanolamine [cytoplasm] → ADP [cytoplasm] + H+ [cytoplasm] + Phosphatidylethanolamine [extracellular] + Orthophosphate [cytoplasm]. HMR 0469, no gene assigned. PMID 12663868, 16622704, 17404808.
- ATP [cytoplasm] + H2O [cytoplasm] + Phosphatidylethanolamine [extracellular] → ADP [cytoplasm] + H+ [cytoplasm] + Phosphatidylethanolamine [cytoplasm] + Orthophosphate [cytoplasm]. Phosphatidylethanolamine Flippase (EC 3.6.3.1), encoded by ATP8A1 or ATP10A or ABCB4.
- Phosphatidylethanolamine [extracellular] ⇌ Phosphatidylethanolamine [cytoplasm]. Phosphatidylethanolamine Transport, no gene assigned.
- Alpha-Linolenate [extracellular] ⇌ Alpha-Linolenate [cytoplasm]. Fatty Acid Transport via Diffusion, encoded by SLC27A5.
- ATP [cytoplasm] + H2O [cytoplasm] + Alpha-Linolenate [cytoplasm] → ADP [cytoplasm] + H+ [cytoplasm] + Alpha-Linolenate [extracellular] + Orthophosphate [cytoplasm]. ATP-Binding Cassette (ABC) Tcdb:3.A.1.211.1, encoded by ABCA1. PMID 16858612.
- Gamma-Linolenate [extracellular] ⇌ Gamma-Linolenate [cytoplasm]. Fatty Acid Transport via Diffusion, encoded by SLC27A5.
- ATP [cytoplasm] + H2O [cytoplasm] + Gamma-Linolenate [cytoplasm] → ADP [cytoplasm] + H+ [cytoplasm] + Gamma-Linolenate [extracellular] + Orthophosphate [cytoplasm]. ATP-Binding Cassette (ABC) Tcdb:3.A.1.211.1, encoded by ABCA1. PMID 16858612.
- Metanephrine [extracellular] ⇌ Metanephrine [cytoplasm]. Transport of Metanephrine, no gene assigned. PMID 24870542. curation of Harvey. Addition of new rxns to Recon for enabling accurate whole-body physiology. Genes/proteins for the metabolic reactions occurance in the respective organ come from Human proteome data by Kim et al. Corresponding metabolites needed to be mentioned with transport reactions.
- ATP [cytoplasm] + H2O [cytoplasm] + Metanephrine [cytoplasm] → ADP [cytoplasm] + H+ [cytoplasm] + Metanephrine [extracellular] + Orthophosphate [cytoplasm]. Metanephrine Secretion via Secretory Vesicle (ATP Driven) (EC 1.1.1.37), no gene assigned. metanephrine vesicular, ATP dependent transport - no strict evidence for this mode, added by analogy to adrnl vesicular transport reaction (both catechols that must be secreted out of the cell). NJ